One subsystem of A1R12 (sirno/misosoup), a genome-scale metabolic model of an organism or community that the file does not name: 42 reactions and 16 genes.
The model file names no subsystems; reactions are grouped by the subsystem or pathway that their identifiers have in BiGG, VMH, KEGG or MetaCyc, so a group may be only a fragment of its pathway.

- ATP [cytosol] + H2O [cytosol] + KDO(2)-lipid IV(A) [periplasm] -> ADP [cytosol] + H+ [cytosol] + Phosphate [cytosol] + KDO(2)-lipid IV(A) [extracellular space]. KDO(2)-lipid IV A transport via ABC system (periplasm to extracellular), encoded by SEED_fig_6666666_304712_peg_1124 or SEED_fig_6666666_304712_peg_1206.
- D-Arabinose 5-phosphate + H2O + Phosphoenolpyruvate -> 3-Deoxy-D-manno-octulosonate 8-phosphate + Phosphate in the cytosol. 3-deoxy -D-manno-octulosonic -acid 8-phosphate synthase (EC 2.5.1.55), encoded by SEED_fig_6666666_304712_peg_2592.
- H2O + 3-Deoxy-D-manno-octulosonate 8-phosphate -> 3-Deoxy-D-manno-2-octulosonate + Phosphate in the cytosol. 3-deoxy-manno-octulosonate-8-phosphatase (EC 3.1.3.45), encoded by SEED_fig_6666666_304712_peg_581.
- Sedoheptulose 7-phosphate -> D-Glycero-D-manno-heptose 7-phosphate in the cytosol. Sedoheptulose 7-phosphate isomerase (EC 5.3.1.28), no gene assigned.
- ATP + D-Glycero-D-manno-heptose 7-phosphate -> ADP + D-Glycero-D-manno-heptose 1,7-bisphosphate + H+ in the cytosol. D-glycero-D-manno-heptose 7-phosphate kinase, encoded by SEED_fig_6666666_304712_peg_650.
- D-Glycero-D-manno-heptose 1,7-bisphosphate + H2O -> D-Glycero-D-manno-heptose 1-phosphate + Phosphate in the cytosol. D-glycero-D-manno-heptose 1,7-bisphosphate phosphatase, encoded by SEED_fig_6666666_304712_peg_1528.
- ATP + D-Glycero-D-manno-heptose 1-phosphate + H+ -> ADP-D-glycero-D-manno-heptose + Diphosphate in the cytosol. D-glycero-D-manno-hepose 1-phosphate adenyltransferase (EC 2.7.7.70), encoded by SEED_fig_6666666_304712_peg_650.
- ADP-D-glycero-D-manno-heptose -> ADP-L-glycero-D-manno-heptose in the cytosol. ADP-D-glycero-D-manno-heptose epimerase (EC 5.1.3.20), no gene assigned.
- ADP-L-glycero-D-manno-heptose + KDO(2)-lipid (A) -> ADP + H+ + Heptosyl-kdo2-lipidA in the cytosol. Heptosyltransferase I (LPS core synthesis) (EC 2.4), no gene assigned.
- ADP-L-glycero-D-manno-heptose + Heptosyl-kdo2-lipidA -> ADP + H+ + Heptosyl-heptosyl-kdo2-lipidA in the cytosol. Heptosyltransferase II (LPS core synthesis) (EC 2), no gene assigned.
- Heptosyl-heptosyl-kdo2-lipidA + UDPglucose -> H+ + UDP + Glucosyl-heptosyl-heptosyl-kdo2-lipidA in the cytosol. Glucosyltransferase (LPS core synthesis) (glucosyl-(1->4Hep1)-heptosyl-(1->3)-heptosyl-(1->5)-kdo2-lipidA), no gene assigned.
- ADP-L-glycero-D-manno-heptose + Glucosyl-heptosyl-heptosyl-kdo2-lipidA -> ADP + H+ + Heptosyl-glucosyl-heptosyl-heptosyl-kdo2-lipidA in the cytosol. Heptosyltransferase (LPS core synthesis) (heptosyl-(1->3Hep2)-glucosyl-(1->4Hep1)-heptosyl-(1->3)-heptosyl-(1->5)-kdo2-lipidA), no gene assigned.
- ATP [cytosol] + H2O [cytosol] + Heptosyl-glucosyl-heptosyl-heptosyl-kdo2-lipidA [cytosol] -> ADP [cytosol] + H+ [cytosol] + Phosphate [cytosol] + Heptosyl-glucosyl-heptosyl-heptosyl-kdo2-lipidA [periplasm]. Geobacter metallireucens modelified lipid A transport via ABC system (periplasm), encoded by SEED_fig_6666666_304712_peg_391.
- Undecaprenyl phosphate-4-amino-4-deoxy-L-arabinose + Heptosyl-glucosyl-heptosyl-heptosyl-kdo2-lipidA -> Undecaprenyl phosphate + 4-Amino-4-deoxy-L-arabinose modified core oligosaccharide lipid A (G. metallireducens, variant 1) in the periplasm. 4-amino-4-deoxy-L-arabinotransferase (LPS lipid A modification, periplasmic face of membrane)), no gene assigned.
- ATP [cytosol] + H2O [cytosol] + 4-Amino-4-deoxy-L-arabinose modified core oligosaccharide lipid A (G. metallireducens, variant 1) [periplasm] -> ADP [cytosol] + H+ [cytosol] + Phosphate [cytosol] + 4-Amino-4-deoxy-L-arabinose modified core oligosaccharide lipid A (G. metallireducens, variant 1) [extracellular space]. G. metallireducens core lipid A transport via ABC system (periplasm to extracellular), encoded by SEED_fig_6666666_304712_peg_1124.
- Undecaprenyl phosphate [periplasm] -> Undecaprenyl phosphate [cytosol]. Undecaprenyl phosphate transport (cytoplasm to periplasm), no gene assigned.
- Undecaprenyl phosphate + UDPgalactose -> UMP + Undecaprenyl-diphosphate-galactose in the cytosol. Galactosyltransferase LPS O antigen biosynthesis, no gene assigned.
- DTDP-L-rhamnose + Undecaprenyl-diphosphate-galactose -> DTDP + H+ + Undecaprenyl-diphosphate-galactose-rhamnose in the cytosol. Rhamnosyl transferase LPS O antigen biosynthesis, no gene assigned.
- GDP-D-mannose + Undecaprenyl-diphosphate-galactose-rhamnose -> GDP + H+ + Undecaprenyl-diphosphate-galactose-rhamnose-mannose in the cytosol. Mannosyl transferase LPS O antigen biosynthesis, no gene assigned.
- Undecaprenyl-diphosphate-galactose-rhamnose-mannose + CDP-abequose -> CDP + H+ + Undecaprenyl diphosphate galactose-rhamnose-mannose-abequose in the cytosol. Abequosyl transferase LPS O antigen biosynthesis, no gene assigned.
- (R)-3-Hydroxytetradecanoyl-[acyl-carrier protein] + UDP-N-acetyl-D-glucosamine <-> Acyl carrier protein + UDP-3-O-(3-hydroxytetradecanoyl)-N-acetylglucosamine in the cytosol. UDP-N-acetylglucosamine acyltransferase (EC 2.3.1.129), encoded by SEED_fig_6666666_304712_peg_1608 or SEED_fig_6666666_304712_peg_2335.
- H2O + UDP-3-O-(3-hydroxytetradecanoyl)-N-acetylglucosamine -> Acetate + UDP-3-O-(3-hydroxytetradecanoyl)-D-glucosamine in the cytosol. UDP-3-O-acetylglucosamine deacetylase (EC 3.5.1.108), no gene assigned.
- (R)-3-Hydroxytetradecanoyl-[acyl-carrier protein] + UDP-3-O-(3-hydroxytetradecanoyl)-D-glucosamine -> Acyl carrier protein + H+ + UDP-2,3-bis(3-hydroxytetradecanoyl)glucosamine in the cytosol. UDP-3-O-(3-hydroxymyristoyl)glucosamine acyltransferase (EC 2.3.1.191), no gene assigned.
- 2,3-Bis(3-hydroxytetradecanoyl)-beta-D-glucosaminyl 1-phosphate + UDP-2,3-bis(3-hydroxytetradecanoyl)glucosamine -> H+ + Lipid A Disaccharide + UDP in the cytosol. Lipid A disaccaride synthase (EC 2.4.1.182), no gene assigned.
- ATP + Lipid A Disaccharide -> ADP + H+ + 2,3,2'3'-Tetrakis(beta-hydroxymyristoyl)-D-glucosaminyl-1,6-beta-D-glucosamine 1,4'-bisphosphate in the cytosol. Tetraacyldisaccharide 4'kinase (EC 2.7.1.130), encoded by SEED_fig_6666666_304712_peg_455.
- CMP-3-deoxy-D-manno-octulosonate + 2,3,2'3'-Tetrakis(beta-hydroxymyristoyl)-D-glucosaminyl-1,6-beta-D-glucosamine 1,4'-bisphosphate -> CMP + H+ + KDO-lipid IV(A) in the cytosol. 3-deoxy-D-manno-octulosonic acid transferase (EC 2.4.99.12), no gene assigned.
- CMP-3-deoxy-D-manno-octulosonate + KDO-lipid IV(A) -> CMP + H+ + KDO(2)-lipid IV(A) in the cytosol. 3-deoxy-D-manno-octulosonic acid transferase (EC 2.4.99.13), no gene assigned.
- Dodecanoyl-ACP (n-C12:0ACP) + KDO(2)-lipid IV(A) -> Acyl carrier protein + KDO(2)-lipid IV(A) with laurate in the cytosol. Endotoxin Synthesis (lauroyl transferase) (EC 2.3.1.241), encoded by SEED_fig_6666666_304712_peg_2684.
- KDO(2)-lipid IV(A) with laurate + Myristoyl-ACP (n-C14:0ACP) -> Acyl carrier protein + KDO(2)-lipid (A) in the cytosol. Endotoxin Synthesis (myristoyl transferase) (EC 2.3.1.243), no gene assigned.
- ATP [cytosol] + H2O [cytosol] + KDO(2)-lipid (A) [cytosol] -> ADP [cytosol] + H+ [cytosol] + Phosphate [cytosol] + KDO(2)-lipid (A) [periplasm]. Lipid A transport via ABC system (periplasm), encoded by SEED_fig_6666666_304712_peg_391 or SEED_fig_6666666_304712_peg_538.
- ATP [cytosol] + H2O [cytosol] + KDO(2)-lipid (A) [periplasm] -> ADP [cytosol] + H+ [cytosol] + Phosphate [cytosol] + KDO(2)-lipid (A) [extracellular space]. Lipid A transport via ABC system (periplasm to extracellular), encoded by SEED_fig_6666666_304712_peg_1124 or SEED_fig_6666666_304712_peg_1206.
- KDO(2)-lipid (A) + Phosphatidylethanolamine (dihexadec-9enoyl, n-C16:1) -> 1,2-Diacyl-sn-glycerol (dihexadec-9-enoyl, n-C16:1) + Phosphoethanolamine KDO(2)-lipid (A) in the periplasm. Phosphoethanolamine transferase (c-C16:1), encoded by SEED_fig_6666666_304712_peg_950.
- ATP [cytosol] + H2O [cytosol] + Phosphoethanolamine KDO(2)-lipid (A) [periplasm] -> ADP [cytosol] + H+ [cytosol] + Phosphate [cytosol] + Phosphoethanolamine KDO(2)-lipid (A) [extracellular space]. Phosphoethanolamine lipid A transport via ABC system (periplasm to extracellular), encoded by SEED_fig_6666666_304712_peg_1206.
- KDO(2)-lipid (A) + Phosphatidylethanolamine (dioctadec-11-enoyl, n-C18:1) -> 1,2-Diacyl-sn-glycerol (dioctadec-11-enoyl, n-C18:1) + Phosphoethanolamine KDO(2)-lipid (A) in the periplasm. Phosphoethanolamine transferase (c-C16:1), encoded by SEED_fig_6666666_304712_peg_950.
- Cis-hexadec-9-enoyl-[acyl-carrier protein] (n-C16:1) + KDO(2)-lipid IV(A) -> Acyl carrier protein + KDO(2)-lipid IV(A) with palmitoleoyl in the cytosol. Endotoxin Synthesis (palmitoleoyl ACP), no gene assigned.
- KDO(2)-lipid IV(A) with palmitoleoyl + Myristoyl-ACP (n-C14:0ACP) -> Acyl carrier protein + Cold adapted KDO(2)-lipid (A) in the cytosol. Endotoxin Synthesis (myristoyl transferase), no gene assigned.
- ATP [cytosol] + H2O [cytosol] + Cold adapted KDO(2)-lipid (A) [cytosol] -> ADP [cytosol] + H+ [cytosol] + Phosphate [cytosol] + Cold adapted KDO(2)-lipid (A) [periplasm]. Lipid (cold) A transport via ABC system (periplasm), encoded by SEED_fig_6666666_304712_peg_538.
- ATP [cytosol] + H2O [cytosol] + Cold adapted KDO(2)-lipid (A) [periplasm] -> ADP [cytosol] + H+ [cytosol] + Phosphate [cytosol] + Cold adapted KDO(2)-lipid (A) [extracellular space]. Cold lipid A transport via ABC system (periplasm to extracellular), encoded by SEED_fig_6666666_304712_peg_1206.
- H2O + UDP-2,3-bis(3-hydroxytetradecanoyl)glucosamine -> 2 H+ + 2,3-Bis(3-hydroxytetradecanoyl)-beta-D-glucosaminyl 1-phosphate + UMP in the cytosol. UDP-sugar hydrolase (EC 3.6.1.54), encoded by SEED_fig_6666666_304712_peg_1927.
- NAD+ + UDP-D-glucuronate -> CO2 + NADH + UDP-4-keto-pyranose in the cytosol. UDP-glucuronate C-4'' decarboxylase (EC 1.1.1.305), no gene assigned.
- L-Glutamate + UDP-4-keto-pyranose <-> 2-Oxoglutarate + Uridine 5''-diphospho-{beta}-4-deoxy-4-amino-L-arabinose in the cytosol. UDP-4''-ketopentose:UDP-4-amino-4-deoxy-L-arabinose aminotransferase (EC 2.6.1.87), encoded by SEED_fig_6666666_304712_peg_2943 or SEED_fig_6666666_304712_peg_456.
- Undecaprenyl phosphate-4-amino-4-deoxy-L-arabinose [cytosol] -> Undecaprenyl phosphate-4-amino-4-deoxy-L-arabinose [periplasm]. Transport (cytoplasm to periplasm), no gene assigned.

Subsystem: Lipopolysaccharide Biosynthesis / Recycling